Anaplerotic Reactions in Escherichia coli
Subsystem of all_models_refined (auz107/DS_Lab), a genome-scale metabolic model of Escherichia coli. It holds 8 reactions and 10 genes.

reaction | equation | compartment | EC | gene rule | PMID
Isocitrate lyase | Isocitrate → Glyoxylate + Succinate | cytosol | 4.1.3.1 | aceA | -
malate synthase | Acetyl-CoA + Glyoxylate + H2O → CoA + H+ + L-Malate | cytosol | 2.3.3.9 | (aceB) or (glcB) | -
malic enzyme (NAD) | L-Malate + NAD+ → CO2 + NADH + Pyruvate | cytosol | 1.1.1.38, 1.1.1.39 | maeA | -
malic enzyme (NADP) | L-Malate + NADP+ → CO2 + NADPH + Pyruvate | cytosol | 1.1.1.40 | maeB | -
inorganic diphosphatase | H2O + Diphosphate → H+ + 2 Phosphate | cytosol | 3.6.1.1 | (umpG) or (ppa) or (ppx) | -
inorganic triphosphatase | H2O + Inorganic triphosphate → H+ + Phosphate + Diphosphate | cytosol | 3.6.1.25 | (ppx) or (umpG) | -
phosphoenolpyruvate carboxylase | CO2 + H2O + Phosphoenolpyruvate → H+ + Oxaloacetate + Phosphate | cytosol | 4.1.1.31 | ppc | -
phosphoenolpyruvate carboxykinase | ATP + Oxaloacetate → ADP + CO2 + Phosphoenolpyruvate | cytosol | 4.1.1.49 | pck | -

Genes: aceA, aceB, glcB, maeA, maeB, umpG, ppa, ppx, ppc, pck